One subsystem of Mada85 (Talon-Jost/SynCom), a genome-scale metabolic model of an organism or community that the file does not name: 24 reactions and 11 genes.

reaction | equation | compartment | EC | gene rule | PMID
NADH dehydrogenase (ubiquinone-8 & 3 protons) (periplasm) | 5 H+ [cytosol] + NADH [cytosol] + Ubiquinone-8 [cytosol] <-> NAD [cytosol] + 4 H+ [extracellular space] + Ubiquinol-8 [cytosol] | several | 7.1.1.2, 1.6.5.3 | gnl_DSMZ_unitig_0_quiver_consensus_3115298_3113712 | -
dihydronicotinamide adenine dinucleotide-coenzyme Q reductase | H+ + NADH + Ubiquinone-8 -> NAD + Ubiquinol-8 | cytosol | 7.1.1.2, 1.6.5.3 | gnl_DSMZ_unitig_0_quiver_consensus_3115298_3113712 | -
Complex I dehydrogenase | H+ + NADH + Ubiquinone-6 -> NAD + Ubiquinol-6 | cytosol | 7.1.1.2, 1.6.5.3 | gnl_DSMZ_unitig_0_quiver_consensus_3115298_3113712 | -
ubiquinol---cytochrome-c reductase | 2 Cytochrome c3+ [extracellular space] + Ubiquinol-8 [extracellular space] -> 2 H+ [cytosol] + 2 Cytochrome c2+ [extracellular space] + Ubiquinone-8 [extracellular space] | several | 7.1.1.8, 1.10.2.2 | gnl_DSMZ_unitig_0_quiver_consensus_1377108_1375531 | -
NADH dehydrogenase (methylmenaquinone-7 & 4 protons) | 5 H+ [cytosol] + NADH [cytosol] + methylmenaquinone 7 [cytosol] <-> NAD [cytosol] + 4 H+ [extracellular space] + methymenaquinol 7 [cytosol] | several | 7.1.1.2, 1.6.5.3 | gnl_DSMZ_unitig_0_quiver_consensus_3115298_3113712 | -
Ferrocytochrome-c:oxygen oxidoreductase | 4 H+ + O2 + 4 Cytochrome c2+ -> 2 H2O + 4 Cytochrome c3+ | cytosol | 1.9.3.1 | gnl_DSMZ_unitig_0_quiver_consensus_1369410_1370147 and gnl_DSMZ_unitig_0_quiver_consensus_1370213_1371853 and gnl_DSMZ_unitig_0_quiver_consensus_1379864_1379214 | -
Ubiquinol:ferricytochrome-c oxidoreductase | 2 Cytochrome c3+ + QH2 -> 2 H+ + 2 Cytochrome c2+ + Q | cytosol | 7.1.1.8, 1.10.2.2 | gnl_DSMZ_unitig_0_quiver_consensus_1377108_1375531 | -
cytochrome-c reductase (menaquinol 7: 3 protons) | H+ [cytosol] + 2 Cytochrome c3+ [cytosol] + mql7 [cytosol] <-> 2 Cytochrome c2+ [cytosol] + 3 H+ [extracellular space] + Menaquinone 7 [cytosol] | several | 7.1.1.8, 1.10.2.2 | gnl_DSMZ_unitig_0_quiver_consensus_1377108_1375531 | -
quinone reductase | H+ + NADH + Menaquinone 7 -> NAD + mql7 | cytosol | 7.1.1.2, 1.6.5.3 | gnl_DSMZ_unitig_0_quiver_consensus_2405887_2404514 or gnl_DSMZ_unitig_0_quiver_consensus_3115298_3113712 | -
NADH dehydrogenase (menaquinone-7 & 4 protons) | 5 H+ [cytosol] + NADH [cytosol] + Menaquinone 7 [cytosol] -> NAD [cytosol] + 4 H+ [extracellular space] + mql7 [cytosol] | several | 7.1.1.2, 1.6.5.3 | gnl_DSMZ_unitig_0_quiver_consensus_3115298_3113712 | -
NADH:ubiquinone oxidoreductase | H+ + NADH + Q -> NAD + QH2 | cytosol | 7.1.1.2, 1.6.5.3 | (gnl_DSMZ_unitig_0_quiver_consensus_460468_461709 and gnl_DSMZ_unitig_0_quiver_consensus_464285_465196 and gnl_DSMZ_unitig_0_quiver_consensus_469077_470651) or gnl_DSMZ_unitig_0_quiver_consensus_3115298_3113712 | -
cytochrome-c reductase (ubiquinol8: 4 protons translocated) | 2 Cytochrome c3+ [cytosol] + Ubiquinol-8 [cytosol] -> 2 Cytochrome c2+ [cytosol] + 2 H+ [extracellular space] + Ubiquinone-8 [cytosol] | several | 7.1.1.8, 1.10.2.2 | gnl_DSMZ_unitig_0_quiver_consensus_1377108_1375531 | -
fumarate reductase | Fumarate + Menaquinol 8 -> Succinate + Menaquinone 8 | cytosol | 1.3.5.1 | gnl_DSMZ_unitig_0_quiver_consensus_2627050_2626478 and gnl_DSMZ_unitig_0_quiver_consensus_2628999_2627053 | -
fumarate reductase complex (i.e. FRD, involved in anaerobic respiration, repressed in aerobic respiration) | Succinate + Ubiquinone-8 -> Fumarate + Ubiquinol-8 | cytosol | 1.3.5.1 | gnl_DSMZ_unitig_0_quiver_consensus_2628999_2627053 | -
fumarate reductase | Fumarate + 2-Demethylmenaquinol 8 -> Succinate + 2-Demethylmenaquinone 8 | cytosol | 1.3.5.1 | gnl_DSMZ_unitig_0_quiver_consensus_2627050_2626478 and gnl_DSMZ_unitig_0_quiver_consensus_2628999_2627053 | -
Succinic dehydrogenase | Succinate + Ubiquinone-6 -> Fumarate + Ubiquinol-6 | cytosol | 1.3.5.1 | gnl_DSMZ_unitig_0_quiver_consensus_2628999_2627053 | -
succinate dehydrogenase (menaquinol 7:0 proton) | Fumarate [cytosol] + mql7 [extracellular space] <-> Succinate [cytosol] + Menaquinone 7 [extracellular space] | several | 1.3.5.1 | gnl_DSMZ_unitig_0_quiver_consensus_2627050_2626478 and gnl_DSMZ_unitig_0_quiver_consensus_2628999_2627053 | -
succinate dehydrogenase (methylmenaquinol 7: 0proton) | Fumarate [cytosol] + methymenaquinol 7 [extracellular space] -> Succinate [cytosol] + methylmenaquinone 7 [extracellular space] | several | 1.3.5.1 | gnl_DSMZ_unitig_0_quiver_consensus_2627050_2626478 and gnl_DSMZ_unitig_0_quiver_consensus_2628999_2627053 | -
quinone reductase | H+ + NADH + 2-Demethylmenaquinone 8 -> NAD + 2-Demethylmenaquinol 8 | cytosol | 7.1.1.2, 1.6.5.3 | gnl_DSMZ_unitig_0_quiver_consensus_2405887_2404514 or gnl_DSMZ_unitig_0_quiver_consensus_3115298_3113712 | -
NADH dehydrogenase (demethylmenaquinone-8 & 3 protons) (periplasm) | NAD [cytosol] + 3 H+ [extracellular space] + 2-Demethylmenaquinol 8 [cytosol] -> 4 H+ [cytosol] + NADH [cytosol] + 2-Demethylmenaquinone 8 [cytosol] | several | 7.1.1.2, 1.6.5.3 | gnl_DSMZ_unitig_0_quiver_consensus_3115298_3113712 | -
NADH dehydrogenase (demethylmenaquinone-8 & 2.8 protons) | 3.8 H+ [cytosol] + NADH [cytosol] + 2-Demethylmenaquinone 8 [cytosol] -> NAD [cytosol] + 2.8 H+ [extracellular space] + 2-Demethylmenaquinol 8 [cytosol] | several | 7.1.1.2, 1.6.5.3 | gnl_DSMZ_unitig_0_quiver_consensus_3115298_3113712 | -
NADH dehydrogenase (menaquinone-8 & 0 protons) | H+ + NADH + Menaquinone 8 -> NAD + Menaquinol 8 | cytosol | 7.1.1.2, 1.6.5.3 | gnl_DSMZ_unitig_0_quiver_consensus_3115298_3113712 | -
NADH dehydrogenase (menaquinone-8 & 3 protons) (periplasm) | NAD [cytosol] + 3 H+ [extracellular space] + Menaquinol 8 [cytosol] -> 4 H+ [cytosol] + NADH [cytosol] + Menaquinone 8 [cytosol] | several | 7.1.1.2, 1.6.5.3 | gnl_DSMZ_unitig_0_quiver_consensus_3115298_3113712 | -
NADH dehydrogenase (menaquinone-8 & 2 protons) | 3 H+ [cytosol] + NADH [cytosol] + Menaquinone 8 [cytosol] -> NAD [cytosol] + 2 H+ [extracellular space] + Menaquinol 8 [cytosol] | several | 7.1.1.2, 1.6.5.3 | gnl_DSMZ_unitig_0_quiver_consensus_3115298_3113712 | -

Subsystem: aerobic respiration I (cytochrome c)